One subsystem of AGORA 1.03 Enterobacter cloacae EcWSU1, a genome-scale metabolic model of Enterobacter cloacae EcWSU1: 27 reactions and 41 genes.

1. succinate dehyrdogenase
   FADH2 + Ubiquinone-8 <-> FAD + Ubiquinol-8  (cytosol)
   Genes: ((g.23417.CDS.172 or g.23417.CDS.1463) and (g.23417.CDS.1418 or g.23417.CDS.86)) or g.23417.CDS.1177 or g.23417.CDS.1020

2. 3-Carboxy-1-hydroxypropyl-ThPP:lipoamide
   3-Carboxy-1-hydroxypropyl-ThPP + lipoamide <-> S-Succinyldihydrolipoamide + Thiamine diphosphate  (cytosol)
   Genes: g.23417.CDS.1891

3. 2-oxoglutarate dehydrogenase
   2-Oxoglutarate + H+ + Thiamine diphosphate -> 3-Carboxy-1-hydroxypropyl-ThPP + CO2  (cytosol)
   Genes: g.23417.CDS.1891

4. Aconitase, EC 4.2.1.3
   Citrate <-> Isocitrate  (cytosol)
   Genes: 1045856.3.peg.2441 or 1045856.3.peg.716

5. aconitase (half-reaction B, Isocitrate hydro-lyase), EC 4.2.1.3
   cis-Aconitate + H2O <-> Isocitrate  (cytosol)
   Genes: g.23417.CDS.696 or (g.23417.CDS.2357 and g.23417.CDS.2357)

6. Isocitrate Dehydrogenase (NADP)
   Isocitrate + NADP+ -> 2-Oxoglutarate + CO2 + NADPH  (cytosol)
   Genes: 1045856.3.peg.1680

7. Isocitrate lyase, EC 4.1.3.1
   Isocitrate -> glyoxylate + Succinate  (cytosol)
   Genes: 1045856.3.peg.221 or 1045856.3.peg.222

8. succinate dehydrogenase, EC 1.3.5.1
   FAD + Succinate <-> FADH2 + Fumarate  (cytosol)
   Genes: g.23417.CDS.1177 or g.23417.CDS.1020 or (unknown gene and (g.23417.CDS.172 or g.23417.CDS.1463) and (g.23417.CDS.1418 or g.23417.CDS.86)) or g.23417.CDS.411 or g.23417.CDS.2527 or g.23417.CDS.306

9. fumarate reductase
   Fumarate + Menaquinol 8 -> Menaquinone 8 + Succinate  (cytosol)
   Genes: (1045856.3.peg.1230 and 1045856.3.peg.1231 and 1045856.3.peg.1232 and 1045856.3.peg.1233) or (1045856.3.peg.345 and 1045856.3.peg.346 and 1045856.3.peg.347 and 1045856.3.peg.348)

10. Malate dehydrogenase (menaquinone 8 as acceptor)
   (S)-malate(2-) + Menaquinone 8 -> Menaquinol 8 + Oxaloacetate  (cytosol)
   Genes: 1045856.3.peg.3034

11. citrate synthase, EC 2.3.3.1, 2.3.3.16, 2.3.3.3
   Acetyl-CoA + H2O + Oxaloacetate -> Citrate + CoA + H+  (cytosol)

12. aconitase (half-reaction A, Citrate hydro-lyase), EC 4.2.1.3
   Citrate <-> cis-Aconitate + H2O  (cytosol)
   Genes: g.23417.CDS.696 or (g.23417.CDS.2357 and g.23417.CDS.2357)

13. Citrate Lyase, EC 4.1.3.6
   Citrate -> acetate + Oxaloacetate  (cytosol)
   Genes: (g.23417.CDS.3821 or g.23417.CDS.3712) or g.23417.CDS.3834

14. Malate Dehydrogenase, EC 1.1.1.299, 1.1.1.37
   (S)-malate(2-) + NAD+ <-> H+ + NADH + Oxaloacetate  (cytosol)
   Genes: 1045856.3.peg.3932

15. ITP oxaloacetate carboxy lyase adding ITP phosphoenolpyruvate forming, irreversible
   ITP(3-) + Oxaloacetate -> CO2 + IDP(3-) + Phosphoenolpyruvate  (cytosol)
   Genes: g.23417.CDS.837

16. Oxaloacetate synthase, reversible
   Citrate + CoA + H+ <-> Acetyl-CoA + H2O + Oxaloacetate  (cytosol)
   Genes: 1045856.3.peg.1229

17. phosphoenolpyruvate carboxykinase, EC 4.1.1.49
   ATP + Oxaloacetate -> ADP + CO2 + Phosphoenolpyruvate  (cytosol)
   Genes: 1045856.3.peg.4076

18. succinate dehydrogenase (irreversible) (menaquinone8)
   Menaquinone 8 + Succinate -> Fumarate + Menaquinol 8  (cytosol)
   Genes: (1045856.3.peg.1230 and 1045856.3.peg.1231 and 1045856.3.peg.1232 and 1045856.3.peg.1233) or (1045856.3.peg.345 and 1045856.3.peg.346 and 1045856.3.peg.347 and 1045856.3.peg.348)

19. fumarate reductase, EC 1.3.99.1
   2-Demethylmenaquinol 8 + Fumarate -> 2-Demethylmenaquinone 8 + Succinate  (cytosol)
   Genes: (1045856.3.peg.1230 and 1045856.3.peg.1231 and 1045856.3.peg.1232 and 1045856.3.peg.1233) or (1045856.3.peg.345 and 1045856.3.peg.346 and 1045856.3.peg.347 and 1045856.3.peg.348)

20. succinate dehydrogenase (irreversible)
   Ubiquinone-8 + Succinate -> Fumarate + Ubiquinol-8  (cytosol)
   Genes: (1045856.3.peg.1230 and 1045856.3.peg.1231 and 1045856.3.peg.1232 and 1045856.3.peg.1233) or (1045856.3.peg.345 and 1045856.3.peg.346 and 1045856.3.peg.347 and 1045856.3.peg.348)

21. fumarate reductase
   Fumarate + Ubiquinol-8 -> Ubiquinone-8 + Succinate  (cytosol)

22. succinyl-CoA synthetase (ADP-forming), EC 6.2.1.5
   ATP + CoA + Succinate <-> ADP + phosphate + Succinyl-CoA  (cytosol)
   Genes: 1045856.3.peg.1236 or 1045856.3.peg.1237

23. succinyl-CoA:enzyme N6-(dihydrolipoyl)lysine S-succinyltransferase, irreversible
   dihydrolipoamide + Succinyl-CoA -> S-Succinyldihydrolipoamide + CoA  (cytosol)
   Genes: g.23417.CDS.1119

24. Fumarase, EC 4.2.1.2
   Fumarate + H2O <-> (S)-malate(2-)  (cytosol)
   Genes: 1045856.3.peg.1881 or 1045856.3.peg.1882 or 1045856.3.peg.2842

25. (S)-Malate:FAD oxidoreductase, irreversible
   FAD + (S)-malate(2-) -> FADH2 + Oxaloacetate  (cytosol)
   Genes: g.23417.CDS.3583

26. Malate dehydrogenase (ubiquinone 8 as acceptor)
   (S)-malate(2-) + Ubiquinone-8 -> Oxaloacetate + Ubiquinol-8  (cytosol)
   Genes: 1045856.3.peg.3034

27. malic enzyme (NAD), EC 1.1.1.38, 1.1.1.39
   (S)-malate(2-) + NAD+ -> CO2 + NADH + pyruvate  (cytosol)
   Genes: g.23417.CDS.2634

Genes: g.23417.CDS.1891, 1045856.3.peg.2441, 1045856.3.peg.716, g.23417.CDS.696, g.23417.CDS.2357, g.23417.CDS.3821, g.23417.CDS.3712, g.23417.CDS.3834, 1045856.3.peg.1230, 1045856.3.peg.1231, 1045856.3.peg.1232, 1045856.3.peg.1233, 1045856.3.peg.345, 1045856.3.peg.346, 1045856.3.peg.347, 1045856.3.peg.348, 1045856.3.peg.1881, 1045856.3.peg.1882, 1045856.3.peg.2842, 1045856.3.peg.1680, 1045856.3.peg.221, 1045856.3.peg.222, g.23417.CDS.3583, 1045856.3.peg.3932, 1045856.3.peg.3034, g.23417.CDS.2634, g.23417.CDS.837, 1045856.3.peg.1229, 1045856.3.peg.4076, g.23417.CDS.1177, g.23417.CDS.1020, g.23417.CDS.172, g.23417.CDS.1463, g.23417.CDS.1418, g.23417.CDS.86, g.23417.CDS.411, g.23417.CDS.2527, g.23417.CDS.306, 1045856.3.peg.1236, 1045856.3.peg.1237, g.23417.CDS.1119

Subsystem: Citric acid cycle